Ribosome - Trypanosoma brucei gambiense
KEGG pathway tbg03010
Organism: Trypanosoma brucei gambiense (Eukaryotes > Protists > Euglenozoa > Kinetoplasts)
Genes are placed on KEGG's reference pathway by orthology. The organism may not use every step.
Class: Genetic Information Processing > Translation

## Genes
* TbgDal_IX6740: 30S Ribosomal protein S17, putative [K02961]
* TbgDal_X17750: 40S ribosomal protein S2, putative [K02981]
* TbgDal_X17870: 40S ribosomal protein S2, putative [K02981]
* TbgDal_IX3160: 40S ribosomal protein S3, putative [K02985]
* TbgDal_X13910: 40S ribosomal protein S3, putative [K02985]
* TbgDal_X4890: 40S ribosomal protein S3A, putative [K02984]
* TbgDal_X4900: 40S ribosomal protein S3A, putative [K02984]
* TbgDal_XI4090: 40S ribosomal protein S4, putative [K02987]
* TbgDal_XI4100: 40S ribosomal protein S4, putative [K02987]
* TbgDal_XI7100: 40S ribosomal protein S5, putative [K02989]
* TbgDal_XI7110: 40S ribosomal protein S5, putative [K02989]
* TbgDal_IX9520: 40S ribosomal protein S6, putative [K02991]
* TbgDal_X100: 40S ribosomal protein S6, putative [K02991]
* TbgDal_IX2080: ribosomal protein S7, putative [K02993]
* TbgDal_VIII6210: 40S ribosomal protein S8, putative [K02995]
* TbgDal_VIII6220: 40S ribosomal protein S8, putative [K02995]
* TbgDal_VIII670: 40S ribosomal protein S9, putative [K02997]
* TbgDal_X6820: 40S ribosomal protein S9, putative [K02997]
* TbgDal_X6550: 40S ribosomal protein S10, putative [K02947]
* TbgDal_X6570: 40S ribosomal protein S10, putative [K02947]
* TbgDal_I1940: 40S ribosomal protein S11, putative [K02949]
* TbgDal_X540: 40S ribosomal proteins S11, putative [K02949]
* TbgDal_X10270: 40S ribosomal protein S12, putative [K02951]
* TbgDal_XI4910: 40S ribosomal protein S12, putative [K02951]
* TbgDal_II4160: 40S ribosomal protein S13, putative [K02953]
* TbgDal_X18410: 40S ribosomal protein S13, putative [K02953]
* TbgDal_VI4780: 40S ribosomal protein S14, putative [K02955]
* TbgDal_VII2610: 40S ribosomal protein S15, putative [K02958]
* TbgDal_VII2640: 40S ribosomal protein S15, putative [K02958]
* TbgDal_III4760: 40S ribosomal protein S15A, putative [K02957]
* TbgDal_XI6920: 40S ribosomal protein S15A, putative [K02957]
* TbgDal_VII1000: 40S ribosomal protein S16, putative [K02960]
* TbgDal_VII990: 40S ribosomal protein S16, putative [K02960]
* TbgDal_XI13280: 40S ribosomal protein S17, putative [K02962]
* TbgDal_XI13290: 40S ribosomal protein S17, putative [K02962]
* TbgDal_X6510: 40S ribosomal protein S18, putative [K02964]
* TbgDal_X6520: 40S ribosomal protein S18, putative [K02964]
* TbgDal_IV1770: ribosomal protein S19, putative [K02966]
* TbgDal_XI7330: 40S ribosomal protein S21, putative [K02971]
* TbgDal_X1310: hypothetical protein, unlikely [K02973]
* TbgDal_X1320: hypothetical protein, unlikely [K02973]
* TbgDal_X9000: 40S ribosomal protein S24E, putative [K02974]
* TbgDal_X9010: 40S ribosomal protein S24E, putative [K02974]
* TbgDal_III1120: ribosomal protein S25, putative [K02975]
* TbgDal_X3540: ribosomal protein S25, putative [K02975]
* TbgDal_XI9370: ribosomal protein s26, putative [K02976]
* TbgDal_XI10910: 40S ribosomal protein S27, putative [K02978]
* TbgDal_VII4100: ubiquitin/ribosomal protein S27a, putative [K02977]
* TbgDal_X6090: ubiquitin/ribosomal protein S27a, putative [K02977]
* TbgDal_VII110: 40S ribosomal protein S33, putative [K02979]
* TbgDal_VII120: 40S ribosomal protein S33, putative [K02979]
* TbgDal_VI1840: 40S ribosomal protein S30, putative [K02983]
* TbgDal_VI1850: 40S ribosomal protein S30, putative [K02983]
* TbgDal_XI12090: 40S ribosomal protein SA, putative [K02998]
* TbgDal_XI12220: 40S ribosomal protein SA, putative [K02998]
* TbgDal_IV5360: ribosomal protein L7/L12, putative [K02935]
* TbgDal_IV900: 50S ribosomal protein L13, putative [K02871]
* TbgDal_VII4650: hypothetical protein, conserved [K02888]
* TbgDal_XI910: hypothetical protein, conserved [K02892]
* TbgDal_III1550: hypothetical protein, conserved [K02895]
* TbgDal_XI7650: hypothetical protein, unlikely [K02914]
* TbgDal_X2760: hypothetical protein, unlikely [K02916]
* TbgDal_IV1700: ribosomal protein L3, putative [K02925]
* TbgDal_IV1710: ribosomal protein L3, mitochondrial, putative [K02925]
* TbgDal_III5650: 60S ribosomal protein L4 [K02930]
* TbgDal_III5660: 60S ribosomal protein L4 [K02930]
* TbgDal_IX9370: 60S ribosomal protein L5, putative [K02932]
* TbgDal_IX9390: 60S ribosomal protein L5, putative [K02932]
* TbgDal_X13750: 60S ribosomal protein L6, putative [K02934]
* TbgDal_VII1740: 60S ribosomal protein L7, putative [K02937]
* TbgDal_VII1750: 60S ribosomal protein L7, putative [K02937]
* TbgDal_VIII880: 60S ribosomal protein L7a, putative [K02936]
* TbgDal_VIII885: 60S ribosomal protein L7a, putative [K02936]
* TbgDal_V1540: 60S ribosomal protein L2, putative [K02938]
* TbgDal_XI18280: 60S ribosomal protein L2, putative [K02938]
* TbgDal_VI4510: 60S ribosomal protein L9, putative [K02940]
* TbgDal_X1300: 60S ribosomal protein L9, putative [K02940]
* TbgDal_IX4410: 60S ribosomal protein L10, putative [K02866]
* TbgDal_IX4600: 60S ribosomal protein L10, putative [K02866]
* TbgDal_X16300: 60S ribosomal protein L10a, putative [K02865]
* TbgDal_XI10900: 60S ribosomal protein L10a, putative [K02865]
* TbgDal_IX4140: 60S ribosomal protein L11, putative [K02868]
* TbgDal_IX4150: 60S ribosomal protein L11, putative [K02868]
* TbgDal_IX8740: 60S ribosomal protein L12, putative [K02870]
* TbgDal_VIII6050: 60S ribosomal protein L12, putative [K02870]
* TbgDal_III3470: 60S ribosomal protein L13, putative [K02873]
* TbgDal_III3480: 60S ribosomal protein L13, putative [K02873]
* TbgDal_IV3550: 60S ribosomal protein L13a, putative [K02872]
* TbgDal_V2220: 60S ribosomal protein L13a, putative [K02872]
* TbgDal_VI410: 40S ribosomal protein L14, putative [K02875]
* TbgDal_XI12550: 40S ribosomal protein L14, putative [K02875]
* TbgDal_IX9400: ribosomal protein L15, putative [K02877]
* TbgDal_VI4840: ribosomal protein L15, putative [K02877]
* TbgDal_X17730: 60S ribosomal protein L17, putative [K02880]
* TbgDal_XI5440: 60S ribosomal protein L17, putative [K02880]
* TbgDal_X12050: 60S ribosomal protein L18, putative [K02883]
* TbgDal_XI4920: 60S ribosomal protein L18, putative [K02883]
* TbgDal_X4760: 60S ribosomal protein L18a, putative [K02882]
* TbgDal_XI15790: ribosomal protein L18, putative [K02882]
* TbgDal_VII5730: 60S ribosomal protein L19, putative [K02885]
* TbgDal_VII5750: 60S ribosomal protein L19, putative [K02885]
* TbgDal_IV930: ribosomal protein L21E (60S), putative [K02889]
* TbgDal_XI660: ribosomal protein L21E (60S), putative [K02889]
* TbgDal_X11970: 60S ribosomal protein L22, putative [K02891]
* TbgDal_XI11410: 60S ribosomal protein L22, putative [K02891]
* TbgDal_IX6790: 60S ribosomal protein L23, putative [K02894]
* TbgDal_IX6800: 60S ribosomal protein L23, putative [K02894]
* TbgDal_VII5950: 60S ribosomal protein L23a, putative [K02893]
* TbgDal_VII5960: 60S ribosomal protein L23a, putative [K02893]
* TbgDal_X6650: 60S ribosomal protein L24, putative [K02896]
* TbgDal_X6670: 60S ribosomal protein L24, putative [K02896]
* TbgDal_XI7180: 60S ribosomal protein L24, putative [K02896]
* TbgDal_IX9030: 60S ribosomal protein L26, putative [K02898]
* TbgDal_VIII6240: 60S ribosomal protein L26, putative [K02898]
* TbgDal_XI17810: 60S ribosomal protein L27, putative [K02901]
* TbgDal_XI17830: 60S ribosomal protein L27, putative [K02901]
* TbgDal_IX6810: 60S ribosomal protein L27a [K02900]
* TbgDal_IX6830: 60S ribosomal protein L27a [K02900]
* TbgDal_XI6970: conserved hypothetical protein [K02903]
* TbgDal_XI6990: 60S ribosomal protein L28, putative [K02903]
* TbgDal_XI11260: 60S ribosomal protein L29, putative [K02905]
* TbgDal_XI11270: 60S ribosomal protein L29, putative [K02905]
* TbgDal_X5110: 60S ribosomal protein L30, putative [K02908]
* TbgDal_X5120: 60S ribosomal protein L30, putative [K02908]
* TbgDal_IX7430: 60S ribosomal subunit protein L31, putative [K02910]
* TbgDal_IX7440: 60S ribosomal subunit protein L31, putative [K02910]
* TbgDal_IX9570: 60S ribosomal protein L32 [K02912]
* TbgDal_X180: 60S ribosomal protein L32, putative [K02912]
* TbgDal_X15290: 60S ribosomal protein L34, putative [K02915]
* TbgDal_XI10920: 60S ribosomal protein L34, putative [K02915]
* TbgDal_IX490: 60S ribosomal protein L35, putative [K02918]
* TbgDal_IX500: 60S ribosomal protein L35, putative [K02918]
* TbgDal_IV2090: 60S ribosomal protein L35a, putative [K02917]
* TbgDal_IX9410: ribosomal protein L36, putative [K02920]
* TbgDal_X1880: ribosomal proteins L36, putative [K02920]
* TbgDal_IX5150: 60S ribosomal protein L37, putative [K02922]
* TbgDal_XI3320: 60S ribosomal protein L37, putative [K02922]
* TbgDal_X7770: 60S ribosomal proteins L37, putative [K02921]
* TbgDal_X4150: 60S ribosomal proteins L38, putative [K02923]
* TbgDal_VIII5170: 60S ribosomal protein L39, putative [K02924]
* TbgDal_II4260: 60S ribosomal protein L44 [K02929]
* TbgDal_XI3600: 60S ribosomal protein L44, putative [K02929]
* TbgDal_XI2240: 60S acidic ribosomal subunit protein, putative [K02941]
* TbgDal_XI2250: 60S acidic ribosomal subunit protein, putative [K02941]
* TbgDal_X4240: 60S acidic ribosomal protein P2, putative [K02942]
* TbgDal_X4250: 60S acidic ribosomal protein P2, putative [K02942]
* TbgDal_IX3010: 60S acidic ribosomal protein, putative [K02943]
* TbgDal_VI4920: 60S acidic ribosomal protein P2, putative [K02943]
* TbgDal_VI4930: 60S acidic ribosomal protein P2, putative [K02943]
